AGORA2 Salmonella enterica subsp enterica serovar Agona str 10 A 05: Glycolysis/gluconeogenesis
Organism: Salmonella enterica subsp enterica serovar Agona str 10 A 05
36 reactions and 62 genes.

1. 6-phospho-beta-glucosidase (6PHBG), EC 3.2.1.86
   Water + Salicin 6-phosphate → 2-(Hydroxymethyl)phenol + D-Glucose 6-phosphate  (cytosol)
   Genes: WP_001230139.1 or WP_000078778.1 or SA10_RS08850 or WP_001270478.1
   MetaNetX MNXR68225

2. alpha-D-Glucose 6-phosphate ketol-isomerase (G6PI), EC 5.3.1.9
   D-Glucose 6-phosphate ⇌ beta-D-glucose 6-phosphate  (cytosol)
   Genes: WP_000790027.1 or SA10_RS23060
   MetaNetX MNXR69084

3. beta-D-Glucose 6-phosphate ketol-isomerase (G6PI3), EC 5.3.1.9
   beta-D-glucose 6-phosphate ⇌ D-Fructose 6-phosphate  (cytosol)
   Genes: WP_000790027.1 or SA10_RS23060
   MetaNetX MNXR82946

4. Phosphofructokinase (PFK), EC 2.7.1.11
   ATP + D-Fructose 6-phosphate → ADP + D-Fructose 1,6-bisphosphate + proton  (cytosol)
   Genes: 1265679.3.2965_23.peg or 1265679.3.3656_22.peg
   MetaNetX MNXR102507

5. Fructose-Bisphosphate Aldolase (FBA), EC 4.1.2.13
   D-Fructose 1,6-bisphosphate ⇌ Dihydroxyacetone phosphate + Glyceraldehyde 3-phosphate  (cytosol)
   Genes: 1265679.3.1468_5.peg or 1265679.3.3271_4.peg or 1265679.3.470_5.peg
   Rhea 14732; KEGG R01068; MetaNetX MNXR99459

6. Triose-Phosphate Isomerase (TPI), EC 5.3.1.1
   Dihydroxyacetone phosphate ⇌ Glyceraldehyde 3-phosphate  (cytosol)
   Genes: 1265679.3.3735_45.peg
   KEGG R01015; MetaNetX MNXR104918

7. Glyceraldehyde-3-Phosphate Dehydrogenase (GAPD), EC 1.2.1.12, 1.2.1.59
   Glyceraldehyde 3-phosphate + Nicotinamide adenine dinucleotide + hydrogenphosphate ⇌ 3-Phospho-D-glyceroyl phosphate + proton + Nicotinamide adenine dinucleotide - reduced  (cytosol)
   Rhea 10303; KEGG R01061; MetaNetX MNXR100040

8. Acylphosphatase (ACYP), EC 3.6.1.7
   3-Phospho-D-glyceroyl phosphate + Water → 3-Phospho-D-glycerate + proton + hydrogenphosphate  (cytosol)
   Genes: SA10_RS19985
   KEGG R01515; MetaNetX MNXR95410

9. Phosphoglycerate Kinase (PGK), EC 2.7.2.3
   3-Phospho-D-glycerate + ATP ⇌ 3-Phospho-D-glyceroyl phosphate + ADP  (cytosol)
   Genes: 1265679.3.471_30.peg
   Rhea 14804; KEGG R01512; MetaNetX MNXR102538

10. Diphosphoglyceromutase (DPGM), EC 5.4.2.4
   3-Phospho-D-glyceroyl phosphate ⇌ 2,3-bisphosphonato-D-glycerate(5-) + proton  (cytosol)
   Genes: SA10_RS21900 or SA10_RS21795 or WP_001103634.1
   MetaNetX MNXR97765

11. Phosphoglycerate Mutase (PGM), EC 5.4.2.1, 5.4.2.11, 5.4.2.12
   D-Glycerate 2-phosphate ⇌ 3-Phospho-D-glycerate  (cytosol)
   Genes: 1265679.3.1552_34.peg or 1265679.3.4132_33.peg or 1265679.3.4206_33.peg
   Rhea 15904; KEGG R01518; MetaNetX MNXR102547

12. Fructose-Bisphosphatase (FBP), EC 3.1.3.11
   D-Fructose 1,6-bisphosphate + Water → D-Fructose 6-phosphate + hydrogenphosphate  (cytosol)
   Genes: 1265679.3.3731_10.peg or 1265679.3.4452_8.peg
   MetaNetX MNXR99465

13. Glucose-6-Phosphate Isomerase (PGI), EC 5.3.1.9
   D-Glucose 6-phosphate ⇌ D-Fructose 6-phosphate  (cytosol)
   Genes: 1265679.3.3611_27.peg
   MetaNetX MNXR102535

14. Phosphoglucomutase (PGMT), EC 5.4.2.2, 5.4.2.5, 5.4.2.8
   D-Glucose 1-phosphate ⇌ D-Glucose 6-phosphate  (cytosol)
   KEGG R08639; MetaNetX MNXR102548

15. Salicin 6 phosphate glucohydrolase (6PHBG2), EC 3.2.1.86
   Water + Salicin 6-phosphate → 2-(Hydroxymethyl)phenol + beta-D-glucose 6-phosphate  (cytosol)
   Genes: (WP_001230139.1 or WP_001270478.1 or SA10_RS08850 or WP_000078778.1) or (WP_001230139.1 or WP_001270478.1 or WP_000078778.1 or SA10_RS08850)
   MetaNetX MNXR54928

16. Arbutin 6-phosphate glucohydrolase (AB6PGH), EC 3.2.1.86
   Arbutin 6-phosphate + Water → D-Glucose 6-phosphate + Hydroquinone  (cytosol)
   Genes: SA10_RS08850 or WP_000078778.1 or WP_001270478.1 or WP_001230139.1
   MetaNetX MNXR80352

17. Arbutin 6-phosphate glucohydrolase (AB6PGH2), EC 3.2.1.86
   Arbutin 6-phosphate + Water → beta-D-glucose 6-phosphate + Hydroquinone  (cytosol)
   Genes: (WP_001230139.1 or WP_001270478.1 or SA10_RS08850 or WP_000078778.1) or (WP_001230139.1 or WP_000078778.1 or SA10_RS08850 or WP_001270478.1)
   MetaNetX MNXR79708

18. alcohol dehydrogenase (ethanol) (ALCD2x), EC 1.1.1.1, 1.1.1.71
   Ethanol + Nicotinamide adenine dinucleotide ⇌ Acetaldehyde + proton + Nicotinamide adenine dinucleotide - reduced  (cytosol)
   Genes: (SA10_RS26495 or WP_000864936.1 or SA10_RS16235 or SA10_RS17145 or WP_000152567.1) or (SA10_RS26495 or WP_000152567.1 or WP_000864936.1 or SA10_RS16235 or SA10_RS17145)
   Rhea 25293; KEGG R00754; MetaNetX MNXR95725

19. Aldehyde Dehydrogenase (Acetaldehyde, NAD) (ALDD2x), EC 1.2.1.3, 1.2.1.5
   Acetaldehyde + Water + Nicotinamide adenine dinucleotide → Acetate + 2 proton + Nicotinamide adenine dinucleotide - reduced  (cytosol)
   Genes: WP_000985847.1 or WP_001075642.1 or WP_000153505.1 or WP_001097674.1 or WP_000183988.1 or SA10_RS09225
   Rhea 25297; KEGG R00710; MetaNetX MNXR95749

20. Acetyl Coenzyme A Synthetase (ACS), EC 6.2.1.1
   Acetate + ATP + Coenzyme A → Acetyl-CoA + AMP + Diphosphate  (cytosol)
   Genes: WP_000083877.1 or SA10_RS23725
   Rhea 23179; KEGG R00235; MetaNetX MNXR95413

21. Thiamin diphosphate carboxylase (THMPPC)
   Acetaldehyde + Thiamine diphosphate ⇌ Hydroxy ethyl Thiamin diphosphate  (cytosol)
   Genes: SA10_RS07685 or SA10_RS07685
   MetaNetX MNXR73687

22. aldehyde dehydrogenase D glyceraldehyde NAD (ALDD8x)
   D-Glyceraldehyde + Water + Nicotinamide adenine dinucleotide → D-glycerate + 2 proton + Nicotinamide adenine dinucleotide - reduced  (cytosol)
   Genes: WP_000183988.1 or SA10_RS09225 or WP_001075642.1 or WP_000985847.1 or WP_000153505.1 or WP_001097674.1

23. 6-phospho-beta-glucosidase (BGLA1), EC 3.2.1.86
   6-Phospho-beta-D-glucosyl-(1,4)-D-glucose + Water → D-Glucose 6-phosphate + D-glucose  (cytosol)
   Genes: (SA10_RS08850 or WP_000078778.1 or WP_001270478.1 or WP_001230139.1) or (WP_001270478.1 or WP_000078778.1 or SA10_RS08850 or WP_001230139.1)
   MetaNetX MNXR93692

24. aldose 1-epimerase (glucose), reversible (GALM1r), EC 5.1.3.3
   beta D-glucose ⇌ D-glucose  (cytosol)
   Genes: (SA10_RS25405 or WP_000555579.1) or SA10_RS25390
   MetaNetX MNXR93728

25. Hexokinase (D-Glucose:ATP) (HEX1), EC 2.7.1.1, 2.7.1.2
   ATP + D-glucose → ADP + D-Glucose 6-phosphate + proton  (cytosol)
   Genes: WP_000170380.1 or SA10_RS07675
   Rhea 17828; KEGG R00299; MetaNetX MNXR100612

26. Enolase (ENO), EC 4.2.1.11
   D-Glycerate 2-phosphate ⇌ Water + Phosphoenolpyruvate  (cytosol)
   Genes: 1265679.3.334_3.peg
   Rhea 10167; KEGG R00658; MetaNetX MNXR97932

27. Pyruvate Kinase (PYK), EC 2.7.1.40
   ADP + proton + Phosphoenolpyruvate → ATP + Pyruvate  (cytosol)
   Genes: 1265679.3.1207_36.peg or 1265679.3.2428_36.peg
   Rhea 18160; KEGG R00200; MetaNetX MNXR103371

28. L-Lactate Dehydrogenase (LDH_L), EC 1.1.1.27
   L-lactate + Nicotinamide adenine dinucleotide ⇌ proton + Nicotinamide adenine dinucleotide - reduced + Pyruvate  (cytosol)
   Genes: SA10_RS13860 or SA10_RS13860
   Rhea 23447; KEGG R00703; MetaNetX MNXR101040

29. phosphoenolpyruvate synthase (PPS), EC 2.7.9.2
   ATP + Water + Pyruvate → AMP + 2 proton + Phosphoenolpyruvate + hydrogenphosphate  (cytosol)
   Genes: WP_000069335.1 or SA10_RS12410
   MetaNetX MNXR4414

30. fructose-1-phosphate kinase (FRUK), EC 2.7.1.56
   ATP + D-Fructose 1-phosphate → ADP + D-Fructose 1,6-bisphosphate + proton  (cytosol)
   Genes: (unknown gene and (WP_000091249.1 or SA10_RS21260)) or (WP_001049357.1 or SA10_RS25400)
   MetaNetX MNXR2301

31. Glucose-1-phosphatase, irreversible (G1PPi)
   D-Glucose 1-phosphate + Water → D-glucose + hydrogenphosphate  (cytosol)
   Genes: SA10_RS20130 or WP_000965695.1

32. glucose-1-phosphate adenylyltransferase (GLGC), EC 2.7.7.27
   ATP + D-Glucose 1-phosphate + proton → ADP alpha-D-glucoside(2-) + Diphosphate  (cytosol)
   Genes: unknown gene and (WP_000253994.1 or SA10_RS14620)
   MetaNetX MNXR33815

33. ATPD-glucose 6-phosphotransferase (HEXb), EC 2.7.1.1
   ATP + beta D-glucose → ADP + beta-D-glucose 6-phosphate + proton  (cytosol)
   Genes: SA10_RS07675 or WP_000170380.1
   MetaNetX MNXR5673

34. pyruvate dehydrogenase (dihydrolipoamide dehydrogenase) (PDHc), EC 1.8.1.4
   dihydrolipoamide + Nicotinamide adenine dinucleotide → proton + lipoamide + Nicotinamide adenine dinucleotide - reduced  (cytosol)
   Genes: SA10_RS10070 or WP_000972961.1
   MetaNetX MNXR55548

35. 3-Phospho-D-erythronate hydro-lyase (PEHL)
   3-Phospho-D-erythronate ⇌ Water + Phosphoenol-4-deoxy-3-tetrulosonate  (cytosol)
   Genes: SA10_RS15595 or WP_001255553.1

36. Phosphofructokinase (PFK_2), EC 2.7.1.11
   ATP + D-Tagatose 6-phosphate → ADP + proton + D-Tagatose 1,6-biphosphate  (cytosol)
   Genes: (unknown gene and (WP_000091249.1 or SA10_RS21260)) or SA10_RS23265 or WP_000988257.1 or (WP_001049357.1 or SA10_RS25400)
   MetaNetX MNXR4173